One subsystem of 359786.13 (emmamglass/PATHGENN), a genome-scale metabolic model of Staphylococcus aureus subsp. aureus JH9: 20 reactions and 5 genes.
The model file names no subsystems; reactions are grouped by the subsystem or pathway that their identifiers have in BiGG, VMH, KEGG or MetaCyc, so a group may be only a fragment of its pathway.
Gene identifiers with a prefix, such as abs:AZOBR_p1130155, appear to be sequence matches in KEGG and can belong to other species.

reaction | equation | compartment | EC | gene rule | PMID
glutathione-S-transferase | 2,3-Epoxyaflatoxin B1 + GSH <=> Aflatoxin B1exo-8,9-epoxide-GSH | cytosol | 2.5.1.18 | abs:AZOBR_p1130155 or sas:SAS0873 | -
1,1-Dichloroethylene-Epoxide:Glutathione S-(Chloroepoxyethyl)Transferase [2-(S-Glutathionyl)Acetyl-Chloride-Forming] | 2,2-Dichlorooxirane + GSH <=> 2-(S-Glutathionyl)acetyl chloride + H+ + Cl- | cytosol | 2.5.1.18 | abs:AZOBR_p1130155 or sas:SAS0873 | -
Trichloroethene:Glutathione S-(1,2-Dichlorovinyl)Transferase | TCE + GSH <=> DCVG + H+ + Cl- | cytosol | 2.5.1.18 | abs:AZOBR_p1130155 or sas:SAS0873 | -
2-(S-Glutathionyl)Acetyl-Chloride:Glutathione 2-(S-Glutathionyl)Acetyltransferase | GSH + 2-(S-Glutathionyl)acetyl chloride <=> 2-(S-Glutathionyl)acetyl glutathione + H+ + Cl- | cytosol | 2.5.1.18 | abs:AZOBR_p1130155 or sas:SAS0873 | -
Chloroacetyl-Chloride:Glutathione S-Chloroacetyltransferase | Chloroacetyl chloride + GSH <=> S-(2-Chloroacetyl)glutathione + H+ + Cl- | cytosol | 2.5.1.18 | abs:AZOBR_p1130155 or sas:SAS0873 | -
1-Nitro-5-Hydroxy-6-Glutathionyl-5,6-Dihydronaphthalene Glutathione-Lyase (Epoxide-Forming) | 1-Nitronaphthalene-5,6-oxide + GSH <=> 1-Nitro-5-hydroxy-6-glutathionyl-5,6-dihydronaphthalene | cytosol | 2.5.1.18 | abs:AZOBR_p1130155 or sas:SAS0873 | -
1-Nitro-7-Hydroxy-8-Glutathionyl-7,8-Dihydronaphthalene Glutathione-Lyase (Epoxide-Forming) | 1-Nitronaphthalene-7,8-oxide + GSH <=> 1-Nitro-7-hydroxy-8-glutathionyl-7,8-dihydronaphthalene | cytosol | 2.5.1.18 | abs:AZOBR_p1130155 or sas:SAS0873 | -
2,3-Dihydro-2-S-Glutathionyl-3-Hydroxy Bromobenzene Glutathione-Lyase (Epoxide-Forming) | Bromobenzene-2,3-oxide + GSH <=> 2,3-Dihydro-2-S-glutathionyl-3-hydroxy bromobenzene | cytosol | 2.5.1.18 | abs:AZOBR_p1130155 or sas:SAS0873 | -
7,8-dihydro-7-hydroxy-8-S-glutathionyl-benzo[a]pyrene hydrolase | Benzo[a]pyrene-cis-7,8-dihydrodiol + GSH <=> 7,8-Dihydro-7-hydroxy-8-S-glutathionyl-benzo[a]pyrene + H2O | cytosol | 2.5.1.18 | abs:AZOBR_p1130155 or sas:SAS0873 | -
(1S)-Hydroxy-(2S)-Glutathionyl-1,2-Dihydronaphthalene Glutathione-Lyase (Epoxide-Forming) | (1S,2R)-Naphthalene epoxide + GSH <=> (1S)-Hydroxy-(2S)-glutathionyl-1,2-dihydronaphthalene | cytosol | 2.5.1.18 | abs:AZOBR_p1130155 or sas:SAS0873 | -
S-(2,2-Dichloro-1-Hydroxy)Ethyl-Glutathione 2,2-Dichloroacetaldehyde-Lyase (Glutathione-Forming) | 2,2-Dichloroacetaldehyde + GSH <=> S-(2,2-Dichloro-1-hydroxy)ethyl glutathione | cytosol | 2.5.1.18 | abs:AZOBR_p1130155 or sas:SAS0873 | -
4,5-Dihydro-4-Hydroxy-5-S-Glutathionyl-Benzo[A]Pyrene Glutathione-Lyase (Epoxide-Forming) | Benzo[a]pyrene-4,5-oxide + GSH <=> 4,5-Dihydro-4-hydroxy-5-S-glutathionyl-benzo[a]pyrene | cytosol | 2.5.1.18 | abs:AZOBR_p1130155 or sas:SAS0873 | -
2-Bromoacetaldehyde:Glutathione S-(Formylmethyl)Transferase | 2-Bromoacetaldehyde + GSH <=> HBr + S-(Formylmethyl)glutathione + H+ | cytosol | 2.5.1.18 | abs:AZOBR_p1130155 or sas:SAS0873 | -
1,2-Dibromoethane:Glutathione Ethylenetransferase | 1,2-Dibromoethane + GSH <=> Glutathione episulfonium ion + H+ + 2 HBr | cytosol | 2.5.1.18 | abs:AZOBR_p1130155 or sas:SAS0873 | -
(1R)-Glutathionyl-(2R)-Hydroxy-1,2-Dihydronaphthalene Glutathione-Lyase (Epoxide-Forming) | GSH + (1S,2R)-Naphthalene epoxide <=> (1R)-Glutathionyl-(2R)-hydroxy-1,2-dihydronaphthalene | cytosol | 2.5.1.18 | abs:AZOBR_p1130155 or sas:SAS0873 | -
3,4-Dihydro-3-Hydroxy-4-S-Glutathionyl Bromobenzene Glutathione-Lyase (Epoxide-Forming) | Bromobenzene-3,4-oxide + GSH <=> 3,4-Dihydro-3-hydroxy-4-S-glutathionyl bromobenzene | cytosol | 2.5.1.18 | abs:AZOBR_p1130155 or sas:SAS0873 | -
1-Nitro-5-Glutathionyl-6-Hydroxy-5,6-Dihydronaphthalene Glutathione-Lyase (Epoxide-Forming) | GSH + 1-Nitronaphthalene-5,6-oxide <=> 1-Nitro-5-glutathionyl-6-hydroxy-5,6-dihydronaphthalene | cytosol | 2.5.1.18 | abs:AZOBR_p1130155 or sas:SAS0873 | -
(1R)-Hydroxy-(2R)-Glutathionyl-1,2-Dihydronaphthalene Glutathione-Lyase (Epoxide-Forming) | (1R,2S)-Naphthalene epoxide + GSH <=> (1R)-Hydroxy-(2R)-glutathionyl-1,2-dihydronaphthalene | cytosol | 2.5.1.18 | abs:AZOBR_p1130155 or sas:SAS0873 | -
1-Nitro-7-Glutathionyl-8-Hydroxy-7,8-Dihydronaphthalene Glutathione-Lyase (Epoxide-Forming) | GSH + 1-Nitronaphthalene-7,8-oxide <=> 1-Nitro-7-glutathionyl-8-hydroxy-7,8-dihydronaphthalene | cytosol | 2.5.1.18 | abs:AZOBR_p1130155 or sas:SAS0873 | -
Trichloroethanol:NAD+ oxidoreductase | Chloral hydrate + NADH + H+ <=> Trichloroethanol + H2O + NAD | cytosol | 1.1.1.1 | ene:ENT_01630 or sah:SaurJH1_0643 or reh:H16_B1699 | -

Subsystem: Metabolism of xenobiotics by cytochrome P450